Cardiolipin Biosynthesis CL(11:0/14:0/i-21:0/25:0) (PW185989)

Organism: Homo sapiens
Category: Metabolic

Description:
Cardiolipin (CL) is an important component of the inner mitochondrial membrane where it constitutes about 20% of the total lipid composition. It is essential for the optimal function of numerous enzymes that are involved in mitochondrial energy metabolism (Wikipedia). Cardiolipin biosynthesis occurs mainly in the mitochondria, but there also exists an alternative synthesis route for CDP-diacylglycerol that takes place in the endoplasmic reticulum. This second route may supplement this pathway. All membrane-localized enzymes are coloured dark green in the image. First, dihydroxyacetone phosphate (or glycerone phosphate) from glycolysis is used by the cytosolic enzyme glycerol-3-phosphate dehydrogenase [NAD(+)] to synthesize sn-glycerol 3-phosphate. Second, the mitochondrial outer membrane enzyme glycerol-3-phosphate acyltransferase esterifies an acyl-group to the sn-1 position of sn-glycerol 3-phosphate to form 1-acyl-sn-glycerol 3-phosphate (lysophosphatidic acid or LPA). Third, the enzyme 1-acyl-sn-glycerol-3-phosphate acyltransferase converts LPA into phosphatidic acid (PA or 1,2-diacyl-sn-glycerol 3-phosphate) by esterifying an acyl-group to the sn-2 position of the glycerol backbone. PA is then transferred to the inner mitochondrial membrane to continue cardiolipin synthesis. Fourth, magnesium-dependent phosphatidate cytidylyltransferase catalyzes the conversion of PA into CDP-diacylglycerol. Fifth, CDP-diacylglycerol--glycerol-3-phosphate 3-phosphatidyltransferase synthesizes phosphatidylglycerophosphate (PGP). Sixth, phosphatidylglycerophosphatase and protein-tyrosine phosphatase dephosphorylates PGP to form phosphatidylglycerol (PG). Last, cardiolipin synthase catalyzes the synthesis of cardiolipin by transferring a phosphatidyl group from a second CDP-diacylglycerol to PG. It requires a divalent metal cation cofactor.

References:
PMID 16678169, PMID 21173190, PMID 22409430, PMID 16460752